One subsystem of blankName (saracardoso/Metabolic_Models), a genome-scale metabolic model of Homo sapiens: 40 reactions and 81 genes.

reaction | equation | compartment | EC | gene rule | PMID
MAR03905 | ethanol + NAD+ => acetaldehyde + H+ + NADH | cytosol | 1.1.1.1, 1.1.1.71 | ADHFE1 or ADH6 or PTGR3 or ADH1A or ADH7 or ADH1B or ADH5 or ADH4 or ADH1C | 10868354, 12491384, 12818203, 14674758, 15289102, 15299346, 15327949, 15682493, 15713978 Closed in the default model.
MAR04283 | acetaldehyde + H2O + NADP+ => acetate + 2 H+ + NADPH | cytosol | 1.2.1.5 | ALDH3B1 or ALDH3A1 or ALDH3B2 or ALDH1A3 | 16411662, 2060039, 7779080, 8155713, 8605195, 9228057 Closed in the default model.
MAR04097 | acetate + ATP + CoA => acetyl-CoA + AMP + PPi | cytosol | 6.2.1.1 | ACSS2 | 10843999, 11150295, 2884217, 4737256, 5995
MAR04133 | acetate + ATP + H+ => acetyl adenylate + PPi | cytosol | 6.2.1.1 | ACSS2 | 10843999, 14086739, 238571, 2901103
MAR04108 | acetyl adenylate + CoA => acetyl-CoA + AMP + H+ | cytosol | 6.2.1.1 | ACSS2 | 10843999, 14086739, 238571, 2901103
MAR03907 | ethanol + NADP+ => acetaldehyde + H+ + NADPH | cytosol | 1.1.1.2 | AKR1A1 | -
MAR04137 | CoA + NAD+ + pyruvate => acetyl-CoA + CO2 + NADH | mitochondria | 1.2.4.1, 2.3.1.12, 1.8.1.4, 1.2.1.51 | DLD and PDHX and (PDHA1 or PDHA2) and DLAT and PDHB | 11079566, 2643922, 8548923, 2249846 Closed in the default model.
MAR04281 | H+ + NADH + pyruvate <=> L-lactate + NAD+ | peroxisome | 1.1.1.27 | LDHB or LDHA or UEVLD or LDHC or LDHAL6A or LDHAL6B | 12042361, 17045662, 7449128, 9927705
MAR08357 | acetaldehyde + H2O + NAD+ => acetate + 2 H+ + NADH | mitochondria | 1.2.1.3 | ALDH3A2 or ALDH2 or ALDH1B1 or ALDH9A1 or ALDH7A1 | - Closed in the default model.
MAR04099 | acetate + ATP + CoA => acetyl-CoA + AMP + PPi | mitochondria | 6.2.1.1 | ACSS3 or ACSS1 | 10843999, 11150295, 2884217, 4737256, 5995 Closed in the default model.
MAR04360 | H2O + methylglyoxal + NADP+ => 2 H+ + NADPH + pyruvate | cytosol | 1.2.1.49 | PTGR3 | 20958, 4383524, 4391087, 6014, 7107625, 7107626, 7144586, 7763257, 7993370
MAR04388 | H+ + NADH + pyruvate => L-lactate + NAD+ | cytosol | 1.1.1.27 | LDHB or LDHA or UEVLD or LDHC or LDHAL6A or LDHAL6B | 12042361, 17045662, 7449128, 9927705 Closed in the default model.
MAR04363 | 2-phospho-D-glycerate <=> H2O + PEP | cytosol | 4.2.1.11 | ENO1 or ENO3 or ENO2 | 3536714, 7357031
MAR04358 | ADP + H+ + PEP => ATP + pyruvate | cytosol | 2.7.1.40 | PKM or TMEM54 or PKLR or HCN3 | 1009117, 7154942 Closed in the default model.
MAR04365 | 2-phospho-D-glycerate <=> 3-phospho-D-glycerate | cytosol | 5.4.2.11 | PGAM2 or PGAM1 or BPGM or PGAM4 | 2840859, 6322090, 9688259
MAR04368 | 1,3-bisphospho-D-glycerate + ADP <=> 3-phospho-D-glycerate + ATP | cytosol | 2.7.2.3 | CRISP3 or PGK1 or MIA3 or PGK2 | 367367, 4203909
MAR04370 | 1,3-bisphospho-D-glycerate + H2O => 3-phospho-D-glycerate + H+ + Pi | cytosol | 3.6.1.7 | ACYP1 or ACYP2 | - Closed in the default model.
MAR04371 | 1,3-bisphospho-D-glycerate => 2,3-bisphospho-D-glycerate + H+ | cytosol | 5.4.2.1, 5.4.2.4 | PGAM2 or PGAM1 or BPGM or PGAM4 | -
MAR04372 | 2,3-bisphospho-D-glycerate + H2O => 3-phospho-D-glycerate + Pi | cytosol | 3.1.3.13 | BPGM | -
MAR04373 | 1,3-bisphospho-D-glycerate + H+ + NADH <=> GAP + NAD+ + Pi | cytosol | 1.2.1.12 | GAPDHS or GAPDH | 12027953, 14993695, 3370218, 7144574
MAR04375 | DHAP + GAP <=> fructose-1,6-bisphosphate | cytosol | 4.1.2.13 | ALDOC or ALDOB or ALDOA or LOC112694756 | 10641038, 10797566, 12417303, 12676688, 1392515, 2752067
MAR04377 | fructose-1,6-bisphosphate + H2O => fructose-6-phosphate + Pi | cytosol | 3.1.3.11 | FBP2 or FBP1 | 15295071, 214743, 3032541 Closed in the default model.
MAR04379 | ATP + fructose-6-phosphate => ADP + fructose-1,6-bisphosphate + H+ | cytosol | 2.7.1.11 | PFKP or PFKL or PFKM | 12049998, 5667967 Closed in the default model.
MAR04301 | fructose-6-phosphate + UTP => fructose-1,6-bisphosphate + H+ + UDP | cytosol | 2.7.1.11 | PFKP or PFKL or PFKM or CFAP410 | 11945275, 4276999 Closed in the default model.
MAR04381 | fructose-6-phosphate <=> glucose-6-phosphate | cytosol | 5.3.1.9 | GPI | 2272676, 2843500
MAR04396 | glucose-1-phosphate <=> glucose-6-phosphate | cytosol | 5.4.2.2, 5.4.2.5, 5.4.2.6, 5.2.2.2 | PGM1 or PGM5 or PGM2 | 600270
MAR07748 | beta-D-glucose-6-phosphate <=> glucose-6-phosphate | cytosol | 5.3.1.9 | GPI | -
MAR07749 | beta-D-glucose-6-phosphate <=> fructose-6-phosphate | cytosol | 5.3.1.9 | GPI | -
MAR04391 | DHAP <=> GAP | cytosol | 5.3.1.1 | TPI1 | 1168838, 15262334, 15522269, 1959537, 2339591
MAR04521 | glucose-6-phosphate + H2O => glucose + Pi | endoplasmic reticulum | 3.1.3.9 | G6PC1 or G6PC3 or G6PC2 | 12101013, 12485600, 1662952, 6291517, 6321405, 6935637 Closed in the default model.
MAR06410 | H+ + lipoamide + pyruvate => CO2 + S-acetyldihydrolipoamide | mitochondria | 1.2.4.1 | (PDHA1 and PDHB) or (PDHA2 and PDHB) | 18032470, 2323578, 2748588
MAR06412 | CoA + S-acetyldihydrolipoamide => acetyl-CoA + dihydrolipoamide | mitochondria | 2.3.1.12 | (DLD and PDHA1 and DLAT and PDHB) or (DLD and DLAT and PDHA2 and PDHB) | 12108679, 14741190
MAR07745 | beta-D-glucose <=> glucose | cytosol | 5.1.3.3 | GALM | -
MAR04394 | ATP + glucose => ADP + glucose-6-phosphate + H+ | cytosol | 2.7.1.1, 2.7.1.2, 2.7.1.147 | GCK or HKDC1 or HK1 or ADPGK or HK2 or HK3 | 16906315, 7061426, 7150652, 8717435 Closed in the default model.
MAR07746 | ATP + beta-D-glucose => ADP + beta-D-glucose-6-phosphate + H+ | cytosol | 2.7.1.1, 2.7.1.2 | GCK or HKDC1 or HK1 or HK2 or HK3 | - Closed in the default model.
MAR07747 | ADP + beta-D-glucose => AMP + beta-D-glucose-6-phosphate + H+ | cytosol | 2.7.1.147 | ADPGK | -
MAR08360 | ethanol + H2O2 => acetaldehyde + 2 H2O | peroxisome | 1.11.1.6 | CAT | - Closed in the default model.
MAR08757 | ethanol + H+ + NADPH + O2 => acetaldehyde + 2 H2O + NADP+ | cytosol | - | CYP2E1 | - Closed in the default model.
Glycerol-3-Phosphate Dehydrogenase (FAD), Mitochondrial | FAD [mitochondria] + sn-glycerol-3-phosphate [cytosol] => DHAP [cytosol] + FADH2 [mitochondria] | several | 1.1.99.5 | GPD2 | 11385633, 8549872 Closed in the default model.
MAR04355 | DHAP + erythrose-4-phosphate => sedoheptulose-1,7-bisphosphate | cytosol | 4.1.2.13 | ALDOC or ALDOB or ALDOA or LOC112694756 | 10214945, 2198022, 4052378, 4084320, 6952783

Genes: ADHFE1, ADH6, PTGR3, ADH1A, ADH7, ADH1B, ADH5, ADH4, ADH1C, AKR1A1, ACSS2, ACSS3, ACSS1, DLD, PDHX, PDHA1, PDHA2, DLAT, PDHB, LDHB, LDHA, UEVLD, LDHC, LDHAL6A, LDHAL6B, ALDH3B1, ALDH3A1, ALDH3B2, ALDH1A3, ALDH3A2, ALDH2, ALDH1B1, ALDH9A1, ALDH7A1, PFKP, PFKL, PFKM, CFAP410, ALDOC, ALDOB, ALDOA, LOC112694756, PKM, TMEM54, PKLR, HCN3, ENO1, ENO3, ENO2, PGAM2, PGAM1, BPGM, PGAM4, CRISP3, PGK1, MIA3, PGK2, ACYP1, ACYP2, GAPDHS, GAPDH, FBP2, FBP1, GPI, TPI1, GCK, HKDC1, HK1, ADPGK, HK2, HK3, PGM1, PGM5, PGM2, G6PC1, G6PC3, G6PC2, GALM, CAT, CYP2E1, GPD2

Subsystem: Glycolysis / Gluconeogenesis